One subsystem of MAG1 (Sahak212/metabolic_models), a genome-scale metabolic model of an organism or community that the file does not name: 16 reactions and 6 genes.

reaction | equation | compartment | EC | gene rule | PMID
ATP:D-glucose 6-phosphotransferase | ATP + D-Glucose => H+ + ADP + D-glucose-6-phosphate | cytosol | 2.7.1.1, 2.7.1.2 | - | -
D-glucose-6-phosphate aldose-ketose-isomerase | D-glucose-6-phosphate <=> D-fructose-6-phosphate | cytosol | 5.3.1.9 | gnl_Prokka_MAG1_2_52762_51428 | -
beta-D-Glucose 6-phosphate ketol-isomerase | beta-D-Glucose 6-phosphate <=> D-fructose-6-phosphate | cytosol | 5.3.1.9 | gnl_Prokka_MAG1_2_52762_51428 | -
alpha-D-Glucose 1-phosphate 1,6-phosphomutase | Glucose-1-phosphate <=> D-glucose-6-phosphate | cytosol | 5.4.2.2, 2.7.5.1 | gnl_Prokka_MAG1_2_52762_51476 or gnl_Prokka_MAG1_2_114442_115677 | -
alpha-D-Glucose 6-phosphate ketol-isomerase | D-glucose-6-phosphate <=> beta-D-Glucose 6-phosphate | cytosol | 5.3.1.9 | gnl_Prokka_MAG1_2_52762_51428 | -
alpha-D-glucose 1,6-phosphomutase | Glucose-1-phosphate <=> beta-D-Glucose 6-phosphate | cytosol | 5.4.2.2, 2.7.5.1 | gnl_Prokka_MAG1_2_52762_51476 or gnl_Prokka_MAG1_2_114442_115677 | -
D-Ribose 1,5-phosphomutase | Ribose 1-phosphate <=> ribose-5-phosphate | cytosol | 5.4.2.2, 2.7.5.1 | gnl_Prokka_MAG1_2_52762_51476 or gnl_Prokka_MAG1_2_114442_115677 | -
ATP:beta-D-glucose 6-phosphotransferase | ATP + beta-D-Glucose => H+ + ADP + beta-D-Glucose 6-phosphate | cytosol | 2.7.1.1, 2.7.1.2 | - | -
alpha-D-Hexose 1-phosphate 1,6-phosphomutase | alpha-D-Hexose 1-phosphate <=> alpha-D-Hexose 6-phosphate | cytosol | 5.4.2.2, 2.7.5.1 | gnl_Prokka_MAG1_2_52762_51476 or gnl_Prokka_MAG1_2_114442_115677 | -
1,4-alpha-D-Glucan:orthophosphate alpha-D-glucosyltransferase | Phosphate + Starch => Glucose-1-phosphate + Amylose | cytosol | 2.4.1.1 | gnl_Prokka_MAG1_2_2314177_2312030 or gnl_Prokka_MAG1_2_882258_880096 | -
UTP:alpha-D-glucose-1-phosphate uridylyltransferase | UTP + Glucose-1-phosphate <=> PPi + UDP-glucose | cytosol | 2.7.7.64, 2.7.7.9 | gnl_Prokka_MAG1_2_115715_116908 | -
glycogen phosphorylase | Phosphate + branching glycogen <=> Glucose-1-phosphate + glycogen(n-1)branch | cytosol | 2.4.1.1 | gnl_Prokka_MAG1_2_2314177_2312030 or gnl_Prokka_MAG1_2_882258_880096 | -
D-Ribose 1,5-phosphomutase | Ribose 1-phosphate <=> alpha-D-Ribose 5-phosphate | cytosol | 5.4.2.2, 2.7.5.1 | gnl_Prokka_MAG1_2_52762_51476 or gnl_Prokka_MAG1_2_114442_115677 | -
ATP:alpha-D-glucose 6-phosphotransferase | ATP + ALPHA-D-GLUCOSE => H+ + ADP + 6-O-phosphonato-alpha-D-glucopyranose | cytosol | 2.7.1.1, 2.7.1.2 | - | -
alpha-D-Glucose 6-phosphate ketol-isomerase | 6-O-phosphonato-alpha-D-glucopyranose <=> 6-O-phosphonato-beta-D-fructofuranose | cytosol | 5.3.1.9 | gnl_Prokka_MAG1_2_52762_51428 | -
R06185 | Phosphate + Dextrin => Glucose-1-phosphate + Amylose | cytosol | 2.4.1.1 | gnl_Prokka_MAG1_2_2314177_2312030 or gnl_Prokka_MAG1_2_882258_880096 | -

Genes: gnl_Prokka_MAG1_2_115715_116908, gnl_Prokka_MAG1_2_52762_51428, gnl_Prokka_MAG1_2_52762_51476, gnl_Prokka_MAG1_2_114442_115677, gnl_Prokka_MAG1_2_2314177_2312030, gnl_Prokka_MAG1_2_882258_880096

Subsystem: sucrose biosynthesis II